EMBL GEMs Bacillus testis SIT10: Lipids
Organism: Bacillus testis SIT10
6 reactions and 7 genes.
The model file names no subsystems; reactions are grouped by the subsystem or pathway that their identifiers have in BiGG, VMH, KEGG or MetaCyc, so a group may be only a fragment of its pathway.

1. Acetyl CoA C acyltransferase  decanoyl CoA (ACACT5r_1), EC 2.3.1.16
   Acetyl-CoA + Decanoyl CoA ⇌ 3-Oxododecanoyl-CoA + Coenzyme A  (cytosol)
   Genes: WP_050616297.1

2. Acetyl CoA C acyltransferase  dodecanoyl CoA (ACACT6r_1)
   Acetyl-CoA + Dodecanoyl CoA n C120CoA ⇌ 3-Oxotetradecanoyl-CoA + Coenzyme A  (cytosol)
   Genes: WP_050616297.1

3. Acyl CoA dehydrogenase  2 methylbutnoyl CoA (ACOAD20), EC 1.3.99.2
   O2 + 2 2-Methylbutanoyl-CoA → 2 H2O + 2 Trans-2-Methylbut-2-enoyl-CoA  (cytosol)
   Genes: WP_050614916.1 or WP_050615089.1 or WP_050616296.1

4. Acyl CoA dehydrogenase  decanoyl CoA (ACOAD4_1), EC 1.1.1, 1.3.99.3
   Nicotinamide adenine dinucleotide + Decanoyl CoA ⇌ Trans-Dec-2-enoyl-CoA + H+ + Nicotinamide adenine dinucleotide - reduced  (cytosol)
   Genes: WP_050616624.1 or WP_050616625.1

5. Acyl CoA dehydrogenase  dodecanoyl CoA (ACOAD5_1)
   Nicotinamide adenine dinucleotide + Dodecanoyl CoA n C120CoA ⇌ H+ + Nicotinamide adenine dinucleotide - reduced + Trans Dodec 2 enoyl CoA  (cytosol)
   Genes: WP_050616624.1 or WP_050616625.1

6. 3 hydroxyacyl CoA dehydrogenase (HACOADr)
   Nicotinamide adenine dinucleotide + 3-Hydroxy-2-methylpropanoate → H+ + Nicotinamide adenine dinucleotide - reduced + S Methylmalonate semialdehyde  (cytosol)
   Genes: WP_050616298.1